One subsystem of Path2Models BMID000000142302, a genome-scale metabolic model of Mycoplasma cynos (strain C142): 6 reactions and 2 genes.
The model assigns no subsystems; reactions are grouped by the KEGG pathway of their KEGG reaction, so a group may be only a fragment of its pathway. Arrows are two-way because the pipeline did not curate directions.

1. ATP:alpha-D-glucose 6-phosphotransferase, EC 2.7.1.1, 2.7.1.2
   H(+) + alpha-D-glucose 6-phosphate(2-) + ADP ⇌ ATP + alpha-D-glucose  (intracellular)
   Genes: MCYN_RS00305 [MCYN_0066]
   KEGG R01786

2. alpha-D-Glucose 6-phosphate phosphohydrolase, EC 3.1.3.9
   H2O + alpha-D-glucose 6-phosphate(2-) ⇌ phosphate + alpha-D-glucose  (intracellular)
   Genes: MCYN_RS00305 [MCYN_0066]
   KEGG R01788

3. ATP:D-tagatose-6-phosphate 1-phosphotransferase, EC 2.7.1.11, 2.7.1.144, 2.7.1.145, 2.7.1.56
   H(+) + D-tagatose 1,6-bisphosphate + ADP ⇌ ATP + D-tagatofuranose 6-phosphate(2-)  (intracellular)
   Genes: pfkA [MCYN_0548]
   KEGG R03236

4. CTP:D-Tagatose 6-phosphate 1-phosphotransferase, EC 2.7.1.11
   2 H(+) + D-tagatose 1,6-bisphosphate + CDP ⇌ CTP(3-) + D-tagatofuranose 6-phosphate(2-)  (intracellular)
   Genes: pfkA [MCYN_0548]
   KEGG R03237

5. UTP:D-Tagatose 6-phosphate 1-phosphotransferase, EC 2.7.1.11
   2 H(+) + D-tagatose 1,6-bisphosphate + UDP ⇌ UTP (3-) + D-tagatofuranose 6-phosphate(2-)  (intracellular)
   Genes: pfkA [MCYN_0548]
   KEGG R03238

6. ITP:D-Tagatose 6-phosphate 1-phosphotransferase, EC 2.7.1.11
   2 H(+) + D-tagatose 1,6-bisphosphate + IDP ⇌ ITP(3-) + D-tagatofuranose 6-phosphate(2-)  (intracellular)
   Genes: pfkA [MCYN_0548]
   KEGG R03239

Subsystem: Galactose metabolism